modelKMX_COL (edkerk/pcSecYeastSpecies): Transport (part 74 of 111)
Organism: an organism or community that the file does not name
21465 reactions and 269 genes.
The model file names no subsystems; reactions are grouped by the subsystem or pathway that their identifiers have in BiGG, VMH, KEGG or MetaCyc, so a group may be only a fragment of its pathway.

13109. r_1406_1_fwd_complex_formation
   KLMA_70354_folding [cell envelope] => r 1406 1 fwd complex [cytoplasm]

13110. r_1406_1_rvs_complex_formation
   KLMA_70354_folding [cell envelope] => r 1406 1 rvs complex [cytoplasm]

13111. r_1407_1_fwd_complex_formation
   KLMA_70354_folding [cell envelope] => r 1407 1 fwd complex [cytoplasm]

13112. r_1407_1_rvs_complex_formation
   KLMA_70354_folding [cell envelope] => r 1407 1 rvs complex [cytoplasm]

13113. r_1408_1_fwd_complex_formation
   KLMA_70354_folding [cell envelope] => r 1408 1 fwd complex [cytoplasm]

13114. r_1408_1_rvs_complex_formation
   KLMA_70354_folding [cell envelope] => r 1408 1 rvs complex [cytoplasm]

13115. r_1409_1_fwd_complex_formation
   KLMA_70354_folding [cell envelope] => r 1409 1 fwd complex [cytoplasm]

13116. r_1409_1_rvs_complex_formation
   KLMA_70354_folding [cell envelope] => r 1409 1 rvs complex [cytoplasm]

13117. r_1412_1_fwd_complex_formation
   KLMA_70354_folding [cell envelope] => r 1412 1 fwd complex [cytoplasm]

13118. r_1412_1_rvs_complex_formation
   KLMA_70354_folding [cell envelope] => r 1412 1 rvs complex [cytoplasm]

13119. r_1413_1_fwd_complex_formation
   KLMA_70354_folding [cell envelope] => r 1413 1 fwd complex [cytoplasm]

13120. r_1413_1_rvs_complex_formation
   KLMA_70354_folding [cell envelope] => r 1413 1 rvs complex [cytoplasm]

13121. r_1416_1_fwd_complex_formation
   KLMA_70354_folding [cell envelope] => r 1416 1 fwd complex [cytoplasm]

13122. r_1416_1_rvs_complex_formation
   KLMA_70354_folding [cell envelope] => r 1416 1 rvs complex [cytoplasm]

13123. r_1417_1_fwd_complex_formation
   KLMA_70354_folding [cell envelope] => r 1417 1 fwd complex [cytoplasm]

13124. r_1417_1_rvs_complex_formation
   KLMA_70354_folding [cell envelope] => r 1417 1 rvs complex [cytoplasm]

13125. r_1418_1_fwd_complex_formation
   KLMA_70354_folding [cell envelope] => r 1418 1 fwd complex [cytoplasm]

13126. r_1418_1_rvs_complex_formation
   KLMA_70354_folding [cell envelope] => r 1418 1 rvs complex [cytoplasm]

13127. r_1419_1_fwd_complex_formation
   KLMA_70354_folding [cell envelope] => r 1419 1 fwd complex [cytoplasm]

13128. r_1419_1_rvs_complex_formation
   KLMA_70354_folding [cell envelope] => r 1419 1 rvs complex [cytoplasm]

13129. r_1423_1_fwd_complex_formation
   KLMA_70354_folding [cell envelope] => r 1423 1 fwd complex [cytoplasm]

13130. r_1423_1_rvs_complex_formation
   KLMA_70354_folding [cell envelope] => r 1423 1 rvs complex [cytoplasm]

13131. r_1424_1_fwd_complex_formation
   KLMA_70354_folding [cell envelope] => r 1424 1 fwd complex [cytoplasm]

13132. r_1424_1_rvs_complex_formation
   KLMA_70354_folding [cell envelope] => r 1424 1 rvs complex [cytoplasm]

13133. r_1425_1_fwd_complex_formation
   KLMA_70354_folding [cell envelope] => r 1425 1 fwd complex [cytoplasm]

13134. r_1425_1_rvs_complex_formation
   KLMA_70354_folding [cell envelope] => r 1425 1 rvs complex [cytoplasm]

13135. r_1429_1_fwd_complex_formation
   KLMA_70354_folding [cell envelope] => r 1429 1 fwd complex [cytoplasm]

13136. r_1429_1_rvs_complex_formation
   KLMA_70354_folding [cell envelope] => r 1429 1 rvs complex [cytoplasm]

13137. r_1430_1_fwd_complex_formation
   KLMA_70354_folding [cell envelope] => r 1430 1 fwd complex [cytoplasm]

13138. r_1430_1_rvs_complex_formation
   KLMA_70354_folding [cell envelope] => r 1430 1 rvs complex [cytoplasm]

13139. r_1431_1_fwd_complex_formation
   KLMA_70354_folding [cell envelope] => r 1431 1 fwd complex [cytoplasm]

13140. r_1431_1_rvs_complex_formation
   KLMA_70354_folding [cell envelope] => r 1431 1 rvs complex [cytoplasm]

13141. r_1432_1_fwd_complex_formation
   KLMA_70354_folding [cell envelope] => r 1432 1 fwd complex [cytoplasm]

13142. r_1432_1_rvs_complex_formation
   KLMA_70354_folding [cell envelope] => r 1432 1 rvs complex [cytoplasm]

13143. r_1433_1_fwd_complex_formation
   KLMA_70354_folding [cell envelope] => r 1433 1 fwd complex [cytoplasm]

13144. r_1433_1_rvs_complex_formation
   KLMA_70354_folding [cell envelope] => r 1433 1 rvs complex [cytoplasm]

13145. r_1437_1_fwd_complex_formation
   KLMA_70354_folding [cell envelope] => r 1437 1 fwd complex [cytoplasm]

13146. r_1437_1_rvs_complex_formation
   KLMA_70354_folding [cell envelope] => r 1437 1 rvs complex [cytoplasm]

13147. r_1442_1_fwd_complex_formation
   KLMA_70354_folding [cell envelope] => r 1442 1 fwd complex [cytoplasm]

13148. r_1442_1_rvs_complex_formation
   KLMA_70354_folding [cell envelope] => r 1442 1 rvs complex [cytoplasm]

13149. r_1444_1_fwd_complex_formation
   KLMA_70354_folding [cell envelope] => r 1444 1 fwd complex [cytoplasm]

13150. r_1444_1_rvs_complex_formation
   KLMA_70354_folding [cell envelope] => r 1444 1 rvs complex [cytoplasm]

13151. r_1445_1_fwd_complex_formation
   KLMA_70354_folding [cell envelope] => r 1445 1 fwd complex [cytoplasm]

13152. r_1445_1_rvs_complex_formation
   KLMA_70354_folding [cell envelope] => r 1445 1 rvs complex [cytoplasm]

13153. r_1452_1_fwd_complex_formation
   KLMA_70354_folding [cell envelope] => r 1452 1 fwd complex [cytoplasm]

13154. r_1452_1_rvs_complex_formation
   KLMA_70354_folding [cell envelope] => r 1452 1 rvs complex [cytoplasm]

13155. r_1455_1_fwd_complex_formation
   KLMA_70354_folding [cell envelope] => r 1455 1 fwd complex [cytoplasm]

13156. r_1455_1_rvs_complex_formation
   KLMA_70354_folding [cell envelope] => r 1455 1 rvs complex [cytoplasm]

13157. Importing KLMA_70359 into m (KLMA_70359_importing_m)
   KLMA 70359 peptide [cytoplasm] => KLMA 70359 peptide [mitochondrion]

13158. export KLMA_70359 subunit from m (KLMA_70359_subunit_export_m)
   KLMA 70359 subunit [mitochondrion] => KLMA 70359 subunit [cytoplasm]

13159. KLMA_70377 Signal peptidase (KLMA_70377_co_translation_TC_sec_SPC_complex)
   H2O [cytoplasm] + KLMA 70377 translocate 3 [cytoplasm] => KLMA_70377 [endoplasmic reticulum] + KLMA_70377_sp [endoplasmic reticulum]

13160. KLMA_70377_ERNG_NG_OSTC_complex ER N-glycosylation (KLMA_70377_ERNG_NG_sec_OSTC_complex)
   3 Glucose(3)Mannose(9)GlucoseNAc(2)-PP-dolichol [endoplasmic reticulum] + KLMA_70377 [endoplasmic reticulum] => 3 dolichyl phosphate[endoplasmic reticulum] + KLMA_70377_G3M9 [endoplasmic reticulum]

13161. KLMA_70377_export sp to cytosol (KLMA_70377_export_sp_to_c)
   KLMA_70377_sp [endoplasmic reticulum] => KLMA 70377 sp [cytoplasm]

13162. KLMA 70377 M9 ERADM sec Sbh1p Sss1p Ssh1p Cdc48p Ubx2p Ufd1p Npl4p complex (KLMA_70377_ERADM_sec_Sbh1p_Sss1p_Ssh1p_Cdc48p_Ubx2p_Ufd1p_Npl4p_complex)
   8 Ubiquitin for Transfer [cytoplasm] + KLMA_70377_M9_misf_G5 [endoplasmic reticulum] => 8 Ubiquitin [cytoplasm] + KLMA 70377 M9 misf G6 [cytoplasm]

13163. KLMA 70377 M9 ERAD sec Dsk2p Rad23p Png1p Uba1p complex (KLMA_70377_ERAD7A_sec_Dsk2p_Rad23p_Png1p_Uba1p_complex)
   KLMA 70377 M9 misf G6 [cytoplasm] => 6 N-acetyl-alpha-D-glucosamine 1-phosphate [cytoplasm] + 21 D-mannose [endoplasmic reticulum] + KLMA 70377 misfolding [cytoplasm]

13164. KLMA 70377 M8 GNG G4 mature GLER COPI formation Arf1p Gea1p Gea2p Rer1p Erd2p Cop1p Sec26p Sec27p Sec21p Ret2p Sec28p Ret3p (KLMA_70377_GLER_COPI_formation_sec_Arf1p_Gea1p_Gea2p_Rer1p_Erd2p_Cop1p_Sec26p_Sec27p_Sec21p_Ret2p_Sec28p_Ret3p_complex)
   2 H2O [cytoplasm] + 2 GTP [cytoplasm] + KLMA 70377 M8 GNG G4 mature[Golgi] [Golgi] => 2 H+ [cytoplasm] + 2 phosphate [cytoplasm] + 2 GDP [cytoplasm] + KLMA 70377 M8 GNG G4 mature COPI G1 [cytoplasm]

13165. KLMA 70377 M8 GNG G4 mature GLER COPI uncoating and fission Rer1p Ret2p Cop1p Sec27p Sec21p Bet1p (KLMA_70377_GLER_COPI_uncoating_and_fission_sec_Rer1p_Ret2p_Cop1p_Sec27p_Sec21p_Bet1p_complex)
   KLMA 70377 M8 GNG G4 mature COPI G1 [cytoplasm] => KLMA_70377_mature [endoplasmic reticulum]

13166. KLMA_70381_Post_translation_PSTA_sec_BIP_NEFS_complex
   16 ATP [cytoplasm] + 16 H2O [cytoplasm] + KLMA 70381 translocate 3 [cytoplasm] => 16 H+ [cytoplasm] + 16 ADP [cytoplasm] + 16 phosphate [cytoplasm] + KLMA_70381 [endoplasmic reticulum]

13167. KLMA_70381_Survaliancecplx formation of misfoled protein_Yos9p_Hrd1p_Hrd3p (KLMA_70381_ERADL_sec_Sbh1p_Sss1p_Ssh1p_Cdc48p_Ubx2p_Ufd1p_Npl4p_complex)
   8 Ubiquitin for Transfer [cytoplasm] + KLMA_70381_misf_G5 [endoplasmic reticulum] => 8 Ubiquitin [cytoplasm] + KLMA 70381 misf G6 [cytoplasm]

13168. KLMA 70381 mature LDSV Arf1p Sec3p Sec5p Sec6p Sec8p Sec10p Sec15p Exo70p Exo84p Sec4p Chc1p Clc1p (KLMA_70381_LDSV_sec_Arf1p_Sec3p_Sec5p_Sec6p_Sec8p_Sec10p_Sec15p_Exo70p_Exo84p_Sec4p_Chc1p_Clc1p_complex)
   H2O [cytoplasm] + GTP [cytoplasm] + KLMA 70381 mature[Golgi] [Golgi] => H+ [cytoplasm] + phosphate [cytoplasm] + GDP [cytoplasm] + KLMA_70381_folding [cell envelope]

13169. r_1365_21_complex_formation
   KLMA_70381_folding [cell envelope] => r 1365 21 complex [cytoplasm]

13170. KLMA_70382_Post_translation_PSTA_sec_BIP_NEFS_complex
   16 ATP [cytoplasm] + 16 H2O [cytoplasm] + KLMA 70382 translocate 3 [cytoplasm] => 16 H+ [cytoplasm] + 16 ADP [cytoplasm] + 16 phosphate [cytoplasm] + KLMA_70382 [endoplasmic reticulum]

13171. KLMA_70382_Survaliancecplx formation of misfoled protein_Yos9p_Hrd1p_Hrd3p (KLMA_70382_ERADL_sec_Sbh1p_Sss1p_Ssh1p_Cdc48p_Ubx2p_Ufd1p_Npl4p_complex)
   8 Ubiquitin for Transfer [cytoplasm] + KLMA_70382_misf_G5 [endoplasmic reticulum] => 8 Ubiquitin [cytoplasm] + KLMA 70382 misf G6 [cytoplasm]

13172. KLMA 70382 mature LDSV Arf1p Sec3p Sec5p Sec6p Sec8p Sec10p Sec15p Exo70p Exo84p Sec4p Chc1p Clc1p (KLMA_70382_LDSV_sec_Arf1p_Sec3p_Sec5p_Sec6p_Sec8p_Sec10p_Sec15p_Exo70p_Exo84p_Sec4p_Chc1p_Clc1p_complex)
   H2O [cytoplasm] + GTP [cytoplasm] + KLMA 70382 mature[Golgi] [Golgi] => H+ [cytoplasm] + phosphate [cytoplasm] + GDP [cytoplasm] + KLMA_70382_folding [cell envelope]

13173. r_1365_22_complex_formation
   KLMA_70382_folding [cell envelope] => r 1365 22 complex [cytoplasm]

13174. KLMA_70383_Post_translation_PSTA_sec_BIP_NEFS_complex
   16 ATP [cytoplasm] + 16 H2O [cytoplasm] + KLMA 70383 translocate 3 [cytoplasm] => 16 H+ [cytoplasm] + 16 ADP [cytoplasm] + 16 phosphate [cytoplasm] + KLMA_70383 [endoplasmic reticulum]

13175. KLMA_70383_Survaliancecplx formation of misfoled protein_Yos9p_Hrd1p_Hrd3p (KLMA_70383_ERADL_sec_Sbh1p_Sss1p_Ssh1p_Cdc48p_Ubx2p_Ufd1p_Npl4p_complex)
   8 Ubiquitin for Transfer [cytoplasm] + KLMA_70383_misf_G5 [endoplasmic reticulum] => 8 Ubiquitin [cytoplasm] + KLMA 70383 misf G6 [cytoplasm]

13176. KLMA 70383 mature LDSV Arf1p Sec3p Sec5p Sec6p Sec8p Sec10p Sec15p Exo70p Exo84p Sec4p Chc1p Clc1p (KLMA_70383_LDSV_sec_Arf1p_Sec3p_Sec5p_Sec6p_Sec8p_Sec10p_Sec15p_Exo70p_Exo84p_Sec4p_Chc1p_Clc1p_complex)
   H2O [cytoplasm] + GTP [cytoplasm] + KLMA 70383 mature[Golgi] [Golgi] => H+ [cytoplasm] + phosphate [cytoplasm] + GDP [cytoplasm] + KLMA_70383_folding [cell envelope]

13177. r_1365_23_complex_formation
   KLMA_70383_folding [cell envelope] => r 1365 23 complex [cytoplasm]

13178. KLMA_70384_Post_translation_PSTA_sec_BIP_NEFS_complex
   14 ATP [cytoplasm] + 14 H2O [cytoplasm] + KLMA 70384 translocate 3 [cytoplasm] => 14 H+ [cytoplasm] + 14 ADP [cytoplasm] + 14 phosphate [cytoplasm] + KLMA_70384 [endoplasmic reticulum]

13179. KLMA_70384_Survaliancecplx formation of misfoled protein_Yos9p_Hrd1p_Hrd3p (KLMA_70384_ERADL_sec_Sbh1p_Sss1p_Ssh1p_Cdc48p_Ubx2p_Ufd1p_Npl4p_complex)
   8 Ubiquitin for Transfer [cytoplasm] + KLMA_70384_misf_G5 [endoplasmic reticulum] => 8 Ubiquitin [cytoplasm] + KLMA 70384 misf G6 [cytoplasm]

13180. KLMA 70384 mature LDSV Arf1p Sec3p Sec5p Sec6p Sec8p Sec10p Sec15p Exo70p Exo84p Sec4p Chc1p Clc1p (KLMA_70384_LDSV_sec_Arf1p_Sec3p_Sec5p_Sec6p_Sec8p_Sec10p_Sec15p_Exo70p_Exo84p_Sec4p_Chc1p_Clc1p_complex)
   H2O [cytoplasm] + GTP [cytoplasm] + KLMA 70384 mature[Golgi] [Golgi] => H+ [cytoplasm] + phosphate [cytoplasm] + GDP [cytoplasm] + KLMA_70384_folding [cell envelope]

13181. r_1318_27_complex_formation
   KLMA_70384_folding [cell envelope] => r 1318 27 complex [cytoplasm]

13182. r_1319_27_fwd_complex_formation
   KLMA_70384_folding [cell envelope] => r 1319 27 fwd complex [cytoplasm]

13183. r_1319_27_rvs_complex_formation
   KLMA_70384_folding [cell envelope] => r 1319 27 rvs complex [cytoplasm]

13184. r_1327_27_complex_formation
   KLMA_70384_folding [cell envelope] => r 1327 27 complex [cytoplasm]

13185. r_1330_27_complex_formation
   KLMA_70384_folding [cell envelope] => r 1330 27 complex [cytoplasm]

13186. r_1332_22_complex_formation
   KLMA_70384_folding [cell envelope] => r 1332 22 complex [cytoplasm]

13187. r_1342_27_complex_formation
   KLMA_70384_folding [cell envelope] => r 1342 27 complex [cytoplasm]

13188. r_1345_21_complex_formation
   KLMA_70384_folding [cell envelope] => r 1345 21 complex [cytoplasm]

13189. r_1348_2_complex_formation
   KLMA_70384_folding [cell envelope] => r 1348 2 complex [cytoplasm]

13190. r_1354_28_complex_formation
   KLMA_70384_folding [cell envelope] => r 1354 28 complex [cytoplasm]

13191. r_1356_26_complex_formation
   KLMA_70384_folding [cell envelope] => r 1356 26 complex [cytoplasm]

13192. r_1357_29_complex_formation
   KLMA_70384_folding [cell envelope] => r 1357 29 complex [cytoplasm]

13193. r_1361_28_complex_formation
   KLMA_70384_folding [cell envelope] => r 1361 28 complex [cytoplasm]

13194. r_1363_29_complex_formation
   KLMA_70384_folding [cell envelope] => r 1363 29 complex [cytoplasm]

13195. r_1364_27_complex_formation
   KLMA_70384_folding [cell envelope] => r 1364 27 complex [cytoplasm]

13196. r_1365_31_complex_formation
   KLMA_70384_folding [cell envelope] => r 1365 31 complex [cytoplasm]

13197. r_1367_29_complex_formation
   KLMA_70384_folding [cell envelope] => r 1367 29 complex [cytoplasm]

13198. r_1368_27_complex_formation
   KLMA_70384_folding [cell envelope] => r 1368 27 complex [cytoplasm]

13199. r_1369_28_complex_formation
   KLMA_70384_folding [cell envelope] => r 1369 28 complex [cytoplasm]

13200. r_1371_28_complex_formation
   KLMA_70384_folding [cell envelope] => r 1371 28 complex [cytoplasm]

13201. r_1373_28_complex_formation
   KLMA_70384_folding [cell envelope] => r 1373 28 complex [cytoplasm]

13202. r_1374_27_complex_formation
   KLMA_70384_folding [cell envelope] => r 1374 27 complex [cytoplasm]

13203. r_1375_28_complex_formation
   KLMA_70384_folding [cell envelope] => r 1375 28 complex [cytoplasm]

13204. r_1376_27_complex_formation
   KLMA_70384_folding [cell envelope] => r 1376 27 complex [cytoplasm]

13205. r_1377_29_complex_formation
   KLMA_70384_folding [cell envelope] => r 1377 29 complex [cytoplasm]

13206. r_1378_29_complex_formation
   KLMA_70384_folding [cell envelope] => r 1378 29 complex [cytoplasm]

13207. r_1379_28_complex_formation
   KLMA_70384_folding [cell envelope] => r 1379 28 complex [cytoplasm]

13208. r_1394_10_fwd_complex_formation
   KLMA_70384_folding [cell envelope] => r 1394 10 fwd complex [cytoplasm]

13209. r_1394_10_rvs_complex_formation
   KLMA_70384_folding [cell envelope] => r 1394 10 rvs complex [cytoplasm]

13210. r_1401_27_complex_formation
   KLMA_70384_folding [cell envelope] => r 1401 27 complex [cytoplasm]

13211. r_1402_27_complex_formation
   KLMA_70384_folding [cell envelope] => r 1402 27 complex [cytoplasm]

13212. r_1403_27_complex_formation
   KLMA_70384_folding [cell envelope] => r 1403 27 complex [cytoplasm]

13213. r_1559_27_complex_formation
   KLMA_70384_folding [cell envelope] => r 1559 27 complex [cytoplasm]

13214. r_1560_27_complex_formation
   KLMA_70384_folding [cell envelope] => r 1560 27 complex [cytoplasm]

13215. Importing KLMA_70424 into vm (KLMA_70424_importing_vm)
   KLMA 70424 peptide [cytoplasm] => KLMA_70424_peptide [vacuolar membrane]

13216. export KLMA_70424 subunit from vm (KLMA_70424_subunit_export_vm)
   KLMA_70424_subunit [vacuolar membrane] => KLMA 70424 subunit [cytoplasm]

13217. Importing KLMA_70426 into p (KLMA_70426_importing_p)
   KLMA 70426 peptide [cytoplasm] => KLMA 70426 peptide [peroxisome]

13218. export KLMA_70426 subunit from p (KLMA_70426_subunit_export_p)
   KLMA 70426 subunit [peroxisome] => KLMA 70426 subunit [cytoplasm]

13219. KLMA_70427 Signal peptidase (KLMA_70427_co_translation_TC_sec_SPC_complex)
   H2O [cytoplasm] + KLMA 70427 translocate 3 [cytoplasm] => KLMA_70427 [endoplasmic reticulum] + KLMA_70427_sp [endoplasmic reticulum]

13220. KLMA_70427_ERNG_NG_OSTC_complex ER N-glycosylation (KLMA_70427_ERNG_NG_sec_OSTC_complex)
   3 Glucose(3)Mannose(9)GlucoseNAc(2)-PP-dolichol [endoplasmic reticulum] + KLMA_70427 [endoplasmic reticulum] => 3 dolichyl phosphate[endoplasmic reticulum] + KLMA_70427_G3M9 [endoplasmic reticulum]

13221. KLMA_70427_export sp to cytosol (KLMA_70427_export_sp_to_c)
   KLMA_70427_sp [endoplasmic reticulum] => KLMA 70427 sp [cytoplasm]

13222. KLMA_70427_M9_Survaliancecplx formation of misfoled protein_Yos9p_Hrd1p_Hrd3p (KLMA_70427_ERADL_sec_Sbh1p_Sss1p_Ssh1p_Cdc48p_Ubx2p_Ufd1p_Npl4p_complex)
   8 Ubiquitin for Transfer [cytoplasm] + KLMA_70427_M9_misf_G5 [endoplasmic reticulum] => 8 Ubiquitin [cytoplasm] + KLMA 70427 M9 misf G6 [cytoplasm]

13223. KLMA 70427 M9 ERAD sec Dsk2p Rad23p Png1p Uba1p complex (KLMA_70427_ERAD7A_sec_Dsk2p_Rad23p_Png1p_Uba1p_complex)
   KLMA 70427 M9 misf G6 [cytoplasm] => 6 N-acetyl-alpha-D-glucosamine 1-phosphate [cytoplasm] + 21 D-mannose [endoplasmic reticulum] + KLMA 70427 misfolding [cytoplasm]

13224. Importing KLMA_70429 into m (KLMA_70429_importing_m)
   KLMA 70429 peptide [cytoplasm] => KLMA 70429 peptide [mitochondrion]

13225. export KLMA_70429 subunit from m (KLMA_70429_subunit_export_m)
   KLMA 70429 subunit [mitochondrion] => KLMA 70429 subunit [cytoplasm]

13226. KLMA_70436_Post_translation_PSTA_sec_BIP_NEFS_complex
   18 ATP [cytoplasm] + 18 H2O [cytoplasm] + KLMA 70436 translocate 3 [cytoplasm] => 18 H+ [cytoplasm] + 18 ADP [cytoplasm] + 18 phosphate [cytoplasm] + KLMA_70436 [endoplasmic reticulum]

13227. KLMA_70436_Survaliancecplx formation of misfoled protein_Yos9p_Hrd1p_Hrd3p (KLMA_70436_ERADL_sec_Sbh1p_Sss1p_Ssh1p_Cdc48p_Ubx2p_Ufd1p_Npl4p_complex)
   8 Ubiquitin for Transfer [cytoplasm] + KLMA_70436_misf_G5 [endoplasmic reticulum] => 8 Ubiquitin [cytoplasm] + KLMA 70436 misf G6 [cytoplasm]

13228. KLMA 70436 mature LDSV Arf1p Sec3p Sec5p Sec6p Sec8p Sec10p Sec15p Exo70p Exo84p Sec4p Chc1p Clc1p (KLMA_70436_LDSV_sec_Arf1p_Sec3p_Sec5p_Sec6p_Sec8p_Sec10p_Sec15p_Exo70p_Exo84p_Sec4p_Chc1p_Clc1p_complex)
   H2O [cytoplasm] + GTP [cytoplasm] + KLMA 70436 mature[Golgi] [Golgi] => H+ [cytoplasm] + phosphate [cytoplasm] + GDP [cytoplasm] + KLMA_70436_folding [cell envelope]

13229. r_1393_1_complex_formation
   KLMA_70436_folding [cell envelope] => r 1393 1 complex [cytoplasm]

13230. r_1427_1_fwd_complex_formation
   KLMA_70436_folding [cell envelope] => r 1427 1 fwd complex [cytoplasm]

13231. r_1427_1_rvs_complex_formation
   KLMA_70436_folding [cell envelope] => r 1427 1 rvs complex [cytoplasm]

13232. r_1443_1_fwd_complex_formation
   KLMA_70436_folding [cell envelope] => r 1443 1 fwd complex [cytoplasm]

13233. r_1443_1_rvs_complex_formation
   KLMA_70436_folding [cell envelope] => r 1443 1 rvs complex [cytoplasm]

13234. Importing KLMA_70443 into m (KLMA_70443_importing_m)
   KLMA 70443 peptide [cytoplasm] => KLMA 70443 peptide [mitochondrion]

13235. export KLMA_70443 subunit from m (KLMA_70443_subunit_export_m)
   KLMA 70443 subunit [mitochondrion] => KLMA 70443 subunit [cytoplasm]

13236. Importing KLMA_70444 into m (KLMA_70444_importing_m)
   KLMA 70444 peptide [cytoplasm] => KLMA 70444 peptide [mitochondrion]

13237. export KLMA_70444 subunit from m (KLMA_70444_subunit_export_m)
   KLMA 70444 subunit [mitochondrion] => KLMA 70444 subunit [cytoplasm]

13238. Importing KLMA_70448 into n (KLMA_70448_importing_n)
   KLMA 70448 peptide [cytoplasm] => KLMA 70448 peptide [nucleus]

13239. export KLMA_70448 subunit from n (KLMA_70448_subunit_export_n)
   KLMA 70448 subunit [nucleus] => KLMA 70448 subunit [cytoplasm]

13240. KLMA_70455_Post_translation_PSTA_sec_BIP_NEFS_complex
   7 ATP [cytoplasm] + 7 H2O [cytoplasm] + KLMA 70455 translocate 3 [cytoplasm] => 7 H+ [cytoplasm] + 7 ADP [cytoplasm] + 7 phosphate [cytoplasm] + KLMA_70455 [endoplasmic reticulum]

13241. KLMA_70455_Survaliancecplx formation of misfoled protein_Yos9p_Hrd1p_Hrd3p (KLMA_70455_ERADL_sec_Sbh1p_Sss1p_Ssh1p_Cdc48p_Ubx2p_Ufd1p_Npl4p_complex)
   8 Ubiquitin for Transfer [cytoplasm] + KLMA_70455_misf_G5 [endoplasmic reticulum] => 8 Ubiquitin [cytoplasm] + KLMA 70455 misf G6 [cytoplasm]

13242. KLMA 70455 mature LDSV Arf1p Sec3p Sec5p Sec6p Sec8p Sec10p Sec15p Exo70p Exo84p Sec4p Chc1p Clc1p (KLMA_70455_LDSV_sec_Arf1p_Sec3p_Sec5p_Sec6p_Sec8p_Sec10p_Sec15p_Exo70p_Exo84p_Sec4p_Chc1p_Clc1p_complex)
   H2O [cytoplasm] + GTP [cytoplasm] + KLMA 70455 mature[Golgi] [Golgi] => H+ [cytoplasm] + phosphate [cytoplasm] + GDP [cytoplasm] + KLMA_70455_folding [cell envelope]

13243. r_1554_3_fwd_complex_formation
   KLMA_70455_folding [cell envelope] => r 1554 3 fwd complex [cytoplasm]

13244. r_1554_3_rvs_complex_formation
   KLMA_70455_folding [cell envelope] => r 1554 3 rvs complex [cytoplasm]

13245. r_1563_3_fwd_complex_formation
   KLMA_70455_folding [cell envelope] => r 1563 3 fwd complex [cytoplasm]

13246. r_1563_3_rvs_complex_formation
   KLMA_70455_folding [cell envelope] => r 1563 3 rvs complex [cytoplasm]

13247. KLMA_70456 Signal peptidase (KLMA_70456_co_translation_TC_sec_SPC_complex)
   H2O [cytoplasm] + KLMA 70456 translocate 3 [cytoplasm] => KLMA_70456 [endoplasmic reticulum] + KLMA_70456_sp [endoplasmic reticulum]

13248. KLMA_70456_ERNG_NG_OSTC_complex ER N-glycosylation (KLMA_70456_ERNG_NG_sec_OSTC_complex)
   5 Glucose(3)Mannose(9)GlucoseNAc(2)-PP-dolichol [endoplasmic reticulum] + KLMA_70456 [endoplasmic reticulum] => 5 dolichyl phosphate[endoplasmic reticulum] + KLMA_70456_G3M9 [endoplasmic reticulum]

13249. KLMA_70456_export sp to cytosol (KLMA_70456_export_sp_to_c)
   KLMA_70456_sp [endoplasmic reticulum] => KLMA 70456 sp [cytoplasm]

13250. KLMA_70456_M9_Survaliancecplx formation of misfoled protein_Yos9p_Hrd1p_Hrd3p (KLMA_70456_ERADL_sec_Sbh1p_Sss1p_Ssh1p_Cdc48p_Ubx2p_Ufd1p_Npl4p_complex)
   8 Ubiquitin for Transfer [cytoplasm] + KLMA_70456_M9_misf_G5 [endoplasmic reticulum] => 8 Ubiquitin [cytoplasm] + KLMA 70456 M9 misf G6 [cytoplasm]

13251. KLMA 70456 M9 ERAD sec Dsk2p Rad23p Png1p Uba1p complex (KLMA_70456_ERAD7A_sec_Dsk2p_Rad23p_Png1p_Uba1p_complex)
   KLMA 70456 M9 misf G6 [cytoplasm] => 10 N-acetyl-alpha-D-glucosamine 1-phosphate [cytoplasm] + 35 D-mannose [endoplasmic reticulum] + KLMA 70456 misfolding [cytoplasm]

13252. KLMA 70456 M8 GNG G4 mature LDSV Arf1p Sec3p Sec5p Sec6p Sec8p Sec10p Sec15p Exo70p Exo84p Sec4p Chc1p Clc1p (KLMA_70456_LDSV_sec_Arf1p_Sec3p_Sec5p_Sec6p_Sec8p_Sec10p_Sec15p_Exo70p_Exo84p_Sec4p_Chc1p_Clc1p_complex)
   H2O [cytoplasm] + GTP [cytoplasm] + KLMA 70456 M8 GNG G4 mature[Golgi] [Golgi] => H+ [cytoplasm] + phosphate [cytoplasm] + GDP [cytoplasm] + KLMA_70456_folding [cell envelope]

13253. r_1176_4_fwd_complex_formation
   KLMA_70456_folding [cell envelope] => r 1176 4 fwd complex [cytoplasm]

13254. r_1176_4_rvs_complex_formation
   KLMA_70456_folding [cell envelope] => r 1176 4 rvs complex [cytoplasm]

13255. KLMA_70459 Signal peptidase (KLMA_70459_co_translation_TC_sec_SPC_complex)
   H2O [cytoplasm] + KLMA 70459 translocate 3 [cytoplasm] => KLMA_70459 [endoplasmic reticulum] + KLMA_70459_sp [endoplasmic reticulum]

13256. KLMA_70459_export sp to cytosol (KLMA_70459_export_sp_to_c)
   KLMA_70459_sp [endoplasmic reticulum] => KLMA 70459 sp [cytoplasm]

13257. KLMA_70459_Survaliancecplx formation of misfoled protein_Yos9p_Hrd1p_Hrd3p (KLMA_70459_ERADL_sec_Sbh1p_Sss1p_Ssh1p_Cdc48p_Ubx2p_Ufd1p_Npl4p_complex)
   8 Ubiquitin for Transfer [cytoplasm] + KLMA_70459_misf_G5 [endoplasmic reticulum] => 8 Ubiquitin [cytoplasm] + KLMA 70459 misf G6 [cytoplasm]

13258. KLMA 70459 mature LDSV Arf1p Sec3p Sec5p Sec6p Sec8p Sec10p Sec15p Exo70p Exo84p Sec4p Chc1p Clc1p (KLMA_70459_LDSV_sec_Arf1p_Sec3p_Sec5p_Sec6p_Sec8p_Sec10p_Sec15p_Exo70p_Exo84p_Sec4p_Chc1p_Clc1p_complex)
   H2O [cytoplasm] + GTP [cytoplasm] + KLMA 70459 mature[Golgi] [Golgi] => H+ [cytoplasm] + phosphate [cytoplasm] + GDP [cytoplasm] + KLMA_70459_folding [cell envelope]

13259. r_1389_5_fwd_complex_formation
   KLMA_70459_folding [cell envelope] => r 1389 5 fwd complex [cytoplasm]

13260. r_1389_5_rvs_complex_formation
   KLMA_70459_folding [cell envelope] => r 1389 5 rvs complex [cytoplasm]

13261. r_1703_4_complex_formation
   KLMA_70459_folding [cell envelope] => r 1703 4 complex [cytoplasm]

13262. KLMA_70462_Post_translation_PSTA_sec_BIP_NEFS_complex
   13 ATP [cytoplasm] + 13 H2O [cytoplasm] + KLMA 70462 translocate 3 [cytoplasm] => 13 H+ [cytoplasm] + 13 ADP [cytoplasm] + 13 phosphate [cytoplasm] + KLMA_70462 [endoplasmic reticulum]

13263. KLMA_70462_Survaliancecplx formation of misfoled protein_Yos9p_Hrd1p_Hrd3p (KLMA_70462_ERADL_sec_Sbh1p_Sss1p_Ssh1p_Cdc48p_Ubx2p_Ufd1p_Npl4p_complex)
   8 Ubiquitin for Transfer [cytoplasm] + KLMA_70462_misf_G5 [endoplasmic reticulum] => 8 Ubiquitin [cytoplasm] + KLMA 70462 misf G6 [cytoplasm]

13264. KLMA 70462 mature LDSV Arf1p Sec3p Sec5p Sec6p Sec8p Sec10p Sec15p Exo70p Exo84p Sec4p Chc1p Clc1p (KLMA_70462_LDSV_sec_Arf1p_Sec3p_Sec5p_Sec6p_Sec8p_Sec10p_Sec15p_Exo70p_Exo84p_Sec4p_Chc1p_Clc1p_complex)
   H2O [cytoplasm] + GTP [cytoplasm] + KLMA 70462 mature[Golgi] [Golgi] => H+ [cytoplasm] + phosphate [cytoplasm] + GDP [cytoplasm] + KLMA_70462_folding [cell envelope]

13265. r_1320_4_complex_formation
   KLMA_70462_folding [cell envelope] => r 1320 4 complex [cytoplasm]

13266. r_1329_4_complex_formation
   KLMA_70462_folding [cell envelope] => r 1329 4 complex [cytoplasm]

13267. r_1351_4_complex_formation
   KLMA_70462_folding [cell envelope] => r 1351 4 complex [cytoplasm]

13268. r_1386_4_complex_formation
   KLMA_70462_folding [cell envelope] => r 1386 4 complex [cytoplasm]

13269. r_1387_4_complex_formation
   KLMA_70462_folding [cell envelope] => r 1387 4 complex [cytoplasm]

13270. KLMA_80005 Signal peptidase (KLMA_80005_co_translation_TC_sec_SPC_complex)
   H2O [cytoplasm] + KLMA 80005 translocate 3 [cytoplasm] => KLMA_80005 [endoplasmic reticulum] + KLMA_80005_sp [endoplasmic reticulum]

13271. KLMA_80005_ERNG_NG_OSTC_complex ER N-glycosylation (KLMA_80005_ERNG_NG_sec_OSTC_complex)
   Glucose(3)Mannose(9)GlucoseNAc(2)-PP-dolichol [endoplasmic reticulum] + KLMA_80005 [endoplasmic reticulum] => dolichyl phosphate[endoplasmic reticulum] + KLMA_80005_G3M9 [endoplasmic reticulum]

13272. KLMA_80005_export sp to cytosol (KLMA_80005_export_sp_to_c)
   KLMA_80005_sp [endoplasmic reticulum] => KLMA 80005 sp [cytoplasm]

13273. KLMA_80005_M9_Survaliancecplx formation of misfoled protein_Yos9p_Hrd1p_Hrd3p (KLMA_80005_ERADL_sec_Sbh1p_Sss1p_Ssh1p_Cdc48p_Ubx2p_Ufd1p_Npl4p_complex)
   8 Ubiquitin for Transfer [cytoplasm] + KLMA_80005_M9_misf_G5 [endoplasmic reticulum] => 8 Ubiquitin [cytoplasm] + KLMA 80005 M9 misf G6 [cytoplasm]

13274. KLMA 80005 M9 ERAD sec Dsk2p Rad23p Png1p Uba1p complex (KLMA_80005_ERAD7A_sec_Dsk2p_Rad23p_Png1p_Uba1p_complex)
   KLMA 80005 M9 misf G6 [cytoplasm] => 2 N-acetyl-alpha-D-glucosamine 1-phosphate [cytoplasm] + 7 D-mannose [endoplasmic reticulum] + KLMA 80005 misfolding [cytoplasm]

13275. KLMA 80005 M8 GNG G4 mature LDSV Arf1p Sec3p Sec5p Sec6p Sec8p Sec10p Sec15p Exo70p Exo84p Sec4p Chc1p Clc1p (KLMA_80005_LDSV_sec_Arf1p_Sec3p_Sec5p_Sec6p_Sec8p_Sec10p_Sec15p_Exo70p_Exo84p_Sec4p_Chc1p_Clc1p_complex)
   H2O [cytoplasm] + GTP [cytoplasm] + KLMA 80005 M8 GNG G4 mature[Golgi] [Golgi] => H+ [cytoplasm] + phosphate [cytoplasm] + GDP [cytoplasm] + KLMA_80005_folding [cell envelope]

13276. r_1321_17_fwd_complex_formation
   KLMA_80005_folding [cell envelope] => r 1321 17 fwd complex [cytoplasm]

13277. r_1321_17_rvs_complex_formation
   KLMA_80005_folding [cell envelope] => r 1321 17 rvs complex [cytoplasm]

13278. r_1323_17_fwd_complex_formation
   KLMA_80005_folding [cell envelope] => r 1323 17 fwd complex [cytoplasm]

13279. r_1323_17_rvs_complex_formation
   KLMA_80005_folding [cell envelope] => r 1323 17 rvs complex [cytoplasm]

13280. r_1324_17_fwd_complex_formation
   KLMA_80005_folding [cell envelope] => r 1324 17 fwd complex [cytoplasm]

13281. r_1324_17_rvs_complex_formation
   KLMA_80005_folding [cell envelope] => r 1324 17 rvs complex [cytoplasm]

13282. r_1331_17_fwd_complex_formation
   KLMA_80005_folding [cell envelope] => r 1331 17 fwd complex [cytoplasm]

13283. r_1331_17_rvs_complex_formation
   KLMA_80005_folding [cell envelope] => r 1331 17 rvs complex [cytoplasm]

13284. r_1334_17_fwd_complex_formation
   KLMA_80005_folding [cell envelope] => r 1334 17 fwd complex [cytoplasm]

13285. r_1334_17_rvs_complex_formation
   KLMA_80005_folding [cell envelope] => r 1334 17 rvs complex [cytoplasm]

13286. r_1335_17_fwd_complex_formation
   KLMA_80005_folding [cell envelope] => r 1335 17 fwd complex [cytoplasm]

13287. r_1335_17_rvs_complex_formation
   KLMA_80005_folding [cell envelope] => r 1335 17 rvs complex [cytoplasm]

13288. r_1336_17_fwd_complex_formation
   KLMA_80005_folding [cell envelope] => r 1336 17 fwd complex [cytoplasm]

13289. r_1336_17_rvs_complex_formation
   KLMA_80005_folding [cell envelope] => r 1336 17 rvs complex [cytoplasm]

13290. r_1337_17_fwd_complex_formation
   KLMA_80005_folding [cell envelope] => r 1337 17 fwd complex [cytoplasm]

13291. r_1337_17_rvs_complex_formation
   KLMA_80005_folding [cell envelope] => r 1337 17 rvs complex [cytoplasm]

13292. r_1338_17_fwd_complex_formation
   KLMA_80005_folding [cell envelope] => r 1338 17 fwd complex [cytoplasm]

13293. r_1338_17_rvs_complex_formation
   KLMA_80005_folding [cell envelope] => r 1338 17 rvs complex [cytoplasm]

13294. r_1339_17_fwd_complex_formation
   KLMA_80005_folding [cell envelope] => r 1339 17 fwd complex [cytoplasm]

13295. r_1339_17_rvs_complex_formation
   KLMA_80005_folding [cell envelope] => r 1339 17 rvs complex [cytoplasm]

13296. r_1343_17_fwd_complex_formation
   KLMA_80005_folding [cell envelope] => r 1343 17 fwd complex [cytoplasm]

13297. r_1343_17_rvs_complex_formation
   KLMA_80005_folding [cell envelope] => r 1343 17 rvs complex [cytoplasm]

13298. r_1344_17_fwd_complex_formation
   KLMA_80005_folding [cell envelope] => r 1344 17 fwd complex [cytoplasm]

13299. r_1344_17_rvs_complex_formation
   KLMA_80005_folding [cell envelope] => r 1344 17 rvs complex [cytoplasm]

13300. r_1350_17_fwd_complex_formation
   KLMA_80005_folding [cell envelope] => r 1350 17 fwd complex [cytoplasm]

13301. r_1350_17_rvs_complex_formation
   KLMA_80005_folding [cell envelope] => r 1350 17 rvs complex [cytoplasm]

13302. r_1355_17_fwd_complex_formation
   KLMA_80005_folding [cell envelope] => r 1355 17 fwd complex [cytoplasm]

13303. r_1355_17_rvs_complex_formation
   KLMA_80005_folding [cell envelope] => r 1355 17 rvs complex [cytoplasm]

13304. r_1380_15_fwd_complex_formation
   KLMA_80005_folding [cell envelope] => r 1380 15 fwd complex [cytoplasm]

13305. r_1380_15_rvs_complex_formation
   KLMA_80005_folding [cell envelope] => r 1380 15 rvs complex [cytoplasm]

13306. r_1381_15_fwd_complex_formation
   KLMA_80005_folding [cell envelope] => r 1381 15 fwd complex [cytoplasm]

13307. r_1381_15_rvs_complex_formation
   KLMA_80005_folding [cell envelope] => r 1381 15 rvs complex [cytoplasm]

13308. r_1382_18_fwd_complex_formation
   KLMA_80005_folding [cell envelope] => r 1382 18 fwd complex [cytoplasm]

13309. r_1382_18_rvs_complex_formation
   KLMA_80005_folding [cell envelope] => r 1382 18 rvs complex [cytoplasm]

13310. r_1390_17_fwd_complex_formation
   KLMA_80005_folding [cell envelope] => r 1390 17 fwd complex [cytoplasm]

13311. r_1390_17_rvs_complex_formation
   KLMA_80005_folding [cell envelope] => r 1390 17 rvs complex [cytoplasm]

13312. r_1398_17_fwd_complex_formation
   KLMA_80005_folding [cell envelope] => r 1398 17 fwd complex [cytoplasm]

13313. r_1398_17_rvs_complex_formation
   KLMA_80005_folding [cell envelope] => r 1398 17 rvs complex [cytoplasm]

13314. r_1562_17_fwd_complex_formation
   KLMA_80005_folding [cell envelope] => r 1562 17 fwd complex [cytoplasm]

13315. r_1562_17_rvs_complex_formation
   KLMA_80005_folding [cell envelope] => r 1562 17 rvs complex [cytoplasm]

13316. r_1568_17_fwd_complex_formation
   KLMA_80005_folding [cell envelope] => r 1568 17 fwd complex [cytoplasm]

13317. r_1568_17_rvs_complex_formation
   KLMA_80005_folding [cell envelope] => r 1568 17 rvs complex [cytoplasm]

13318. r_1569_17_fwd_complex_formation
   KLMA_80005_folding [cell envelope] => r 1569 17 fwd complex [cytoplasm]

13319. r_1569_17_rvs_complex_formation
   KLMA_80005_folding [cell envelope] => r 1569 17 rvs complex [cytoplasm]

13320. r_1585_17_fwd_complex_formation
   KLMA_80005_folding [cell envelope] => r 1585 17 fwd complex [cytoplasm]

13321. r_1585_17_rvs_complex_formation
   KLMA_80005_folding [cell envelope] => r 1585 17 rvs complex [cytoplasm]

13322. r_1586_17_fwd_complex_formation
   KLMA_80005_folding [cell envelope] => r 1586 17 fwd complex [cytoplasm]

13323. r_1586_17_rvs_complex_formation
   KLMA_80005_folding [cell envelope] => r 1586 17 rvs complex [cytoplasm]

13324. r_1588_17_fwd_complex_formation
   KLMA_80005_folding [cell envelope] => r 1588 17 fwd complex [cytoplasm]

13325. r_1588_17_rvs_complex_formation
   KLMA_80005_folding [cell envelope] => r 1588 17 rvs complex [cytoplasm]

13326. KLMA_80006_Post_translation_PSTA_sec_BIP_NEFS_complex
   14 ATP [cytoplasm] + 14 H2O [cytoplasm] + KLMA 80006 translocate 3 [cytoplasm] => 14 H+ [cytoplasm] + 14 ADP [cytoplasm] + 14 phosphate [cytoplasm] + KLMA_80006 [endoplasmic reticulum]

13327. KLMA_80006_Survaliancecplx formation of misfoled protein_Yos9p_Hrd1p_Hrd3p (KLMA_80006_ERADL_sec_Sbh1p_Sss1p_Ssh1p_Cdc48p_Ubx2p_Ufd1p_Npl4p_complex)
   8 Ubiquitin for Transfer [cytoplasm] + KLMA_80006_misf_G5 [endoplasmic reticulum] => 8 Ubiquitin [cytoplasm] + KLMA 80006 misf G6 [cytoplasm]

13328. KLMA 80006 mature LDSV Arf1p Sec3p Sec5p Sec6p Sec8p Sec10p Sec15p Exo70p Exo84p Sec4p Chc1p Clc1p (KLMA_80006_LDSV_sec_Arf1p_Sec3p_Sec5p_Sec6p_Sec8p_Sec10p_Sec15p_Exo70p_Exo84p_Sec4p_Chc1p_Clc1p_complex)
   H2O [cytoplasm] + GTP [cytoplasm] + KLMA 80006 mature[Golgi] [Golgi] => H+ [cytoplasm] + phosphate [cytoplasm] + GDP [cytoplasm] + KLMA_80006_folding [cell envelope]

13329. r_1318_28_complex_formation
   KLMA_80006_folding [cell envelope] => r 1318 28 complex [cytoplasm]

13330. r_1319_28_fwd_complex_formation
   KLMA_80006_folding [cell envelope] => r 1319 28 fwd complex [cytoplasm]

13331. r_1319_28_rvs_complex_formation
   KLMA_80006_folding [cell envelope] => r 1319 28 rvs complex [cytoplasm]

13332. r_1327_28_complex_formation
   KLMA_80006_folding [cell envelope] => r 1327 28 complex [cytoplasm]

13333. r_1330_28_complex_formation
   KLMA_80006_folding [cell envelope] => r 1330 28 complex [cytoplasm]

13334. r_1332_23_complex_formation
   KLMA_80006_folding [cell envelope] => r 1332 23 complex [cytoplasm]

13335. r_1342_28_complex_formation
   KLMA_80006_folding [cell envelope] => r 1342 28 complex [cytoplasm]

13336. r_1345_22_complex_formation
   KLMA_80006_folding [cell envelope] => r 1345 22 complex [cytoplasm]

13337. r_1354_29_complex_formation
   KLMA_80006_folding [cell envelope] => r 1354 29 complex [cytoplasm]

13338. r_1356_27_complex_formation
   KLMA_80006_folding [cell envelope] => r 1356 27 complex [cytoplasm]

13339. r_1357_30_complex_formation
   KLMA_80006_folding [cell envelope] => r 1357 30 complex [cytoplasm]

13340. r_1361_29_complex_formation
   KLMA_80006_folding [cell envelope] => r 1361 29 complex [cytoplasm]

13341. r_1363_30_complex_formation
   KLMA_80006_folding [cell envelope] => r 1363 30 complex [cytoplasm]

13342. r_1364_28_complex_formation
   KLMA_80006_folding [cell envelope] => r 1364 28 complex [cytoplasm]

13343. r_1365_32_complex_formation
   KLMA_80006_folding [cell envelope] => r 1365 32 complex [cytoplasm]

13344. r_1367_30_complex_formation
   KLMA_80006_folding [cell envelope] => r 1367 30 complex [cytoplasm]

13345. r_1368_28_complex_formation
   KLMA_80006_folding [cell envelope] => r 1368 28 complex [cytoplasm]

13346. r_1369_29_complex_formation
   KLMA_80006_folding [cell envelope] => r 1369 29 complex [cytoplasm]

13347. r_1371_29_complex_formation
   KLMA_80006_folding [cell envelope] => r 1371 29 complex [cytoplasm]

13348. r_1373_29_complex_formation
   KLMA_80006_folding [cell envelope] => r 1373 29 complex [cytoplasm]

13349. r_1374_28_complex_formation
   KLMA_80006_folding [cell envelope] => r 1374 28 complex [cytoplasm]

13350. r_1375_29_complex_formation
   KLMA_80006_folding [cell envelope] => r 1375 29 complex [cytoplasm]

13351. r_1376_28_complex_formation
   KLMA_80006_folding [cell envelope] => r 1376 28 complex [cytoplasm]

13352. r_1377_30_complex_formation
   KLMA_80006_folding [cell envelope] => r 1377 30 complex [cytoplasm]

13353. r_1378_30_complex_formation
   KLMA_80006_folding [cell envelope] => r 1378 30 complex [cytoplasm]

13354. r_1379_29_complex_formation
   KLMA_80006_folding [cell envelope] => r 1379 29 complex [cytoplasm]

13355. r_1394_11_fwd_complex_formation
   KLMA_80006_folding [cell envelope] => r 1394 11 fwd complex [cytoplasm]

13356. r_1394_11_rvs_complex_formation
   KLMA_80006_folding [cell envelope] => r 1394 11 rvs complex [cytoplasm]

13357. r_1401_28_complex_formation
   KLMA_80006_folding [cell envelope] => r 1401 28 complex [cytoplasm]

13358. r_1402_28_complex_formation
   KLMA_80006_folding [cell envelope] => r 1402 28 complex [cytoplasm]

13359. r_1403_28_complex_formation
   KLMA_80006_folding [cell envelope] => r 1403 28 complex [cytoplasm]

13360. r_1559_28_complex_formation
   KLMA_80006_folding [cell envelope] => r 1559 28 complex [cytoplasm]

13361. r_1560_28_complex_formation
   KLMA_80006_folding [cell envelope] => r 1560 28 complex [cytoplasm]

13362. KLMA_80007_Post_translation_PSTA_sec_BIP_NEFS_complex
   14 ATP [cytoplasm] + 14 H2O [cytoplasm] + KLMA 80007 translocate 3 [cytoplasm] => 14 H+ [cytoplasm] + 14 ADP [cytoplasm] + 14 phosphate [cytoplasm] + KLMA_80007 [endoplasmic reticulum]